One subsystem of Arnold2014_fum2_Cntl_Loopless_100140 (HAHerrmann/FluxSamplingCol0Fum2), a genome-scale metabolic model of Arabidopsis thaliana: 5 reactions and 12 genes.

reaction | equation | compartment | EC | gene rule | PMID
Glu decarboxylase | H+, proton + Glutamate => CO2, carbon dioxide + GABA, 4-Aminobutyrate | cytosol | 4.1.1.15 | 6*(GAD or GAD2 or GAD3 or GAD4 or GAD5) | - Closed in the default model.
GABA transaminase | Pyruvate + GABA, 4-Aminobutyrate <=> Alanine + Succinate semialdehyde | mitochondrion | 2.6.1.19 | 2*(POP2) | -
SCA-SeA dehydrogenase | H2O, water + Nicotinamide adenine dinucleotide + Succinate semialdehyde => 2 H+, proton + Nicotinamide adenine dinucleotide - reduced + Succinate | mitochondrion | 1.2.1.24 | 4*(ALDH5F1) | -
Glu dehydrogenase | Glutamate + Nicotinamide adenine dinucleotide + H2O, water => H+, proton + Nicotinamide adenine dinucleotide - reduced + Ammonia + alpha-Ketoglutarate, 2-Oxoglutarate | mitochondrion | 1.4.1.2 | 6*(GDH1 or GDH2) | -
GABA transaminase | GABA, 4-Aminobutyrate + alpha-Ketoglutarate, 2-Oxoglutarate => Glutamate + Succinate semialdehyde | mitochondrion | 2.6.1.19 | 2*(POP2) | - Closed in the default model.

Genes: 6*, GDH1, GDH2, GAD, GAD2, GAD3, GAD4, GAD5, 2*, POP2, 4*, ALDH5F1

Subsystem: glutamate degradation